A KEGG organism pathway
Organism: Mycobacterium intracellulare subsp. yongonense (Prokaryotes > Bacteria > Actinomycetota > Mycobacterium)
Projected from a reference pathway through KEGG orthologs, so not all of it need apply to this organism.

[Reaction sequence 1]
Step 1: D-Glucose 1-phosphate => dTDP-glucose. dTTP + D-Glucose 1-phosphate <=> Diphosphate + dTDP-glucose (R02328, EC 2.7.7.24). Catalysed by glucose-1-phosphate thymidylyltransferase: OEM_47370.
Step 2: dTDP-glucose => dTDP-4-oxo-6-deoxy-D-glucose. dTDP-glucose <=> dTDP-4-oxo-6-deoxy-D-glucose + H2O (R06513, EC 4.2.1.46). Catalysed by dTDP-glucose 4,6-dehydratase: OEM_46630, OEM_43200.
Step 3: dTDP-4-oxo-6-deoxy-D-glucose <=> dTDP-4-dehydro-beta-L-rhamnose (R06514, EC 5.1.3.13). Catalysed by dTDP-4-dehydrorhamnose 3,5-epimerase: OEM_10370, OEM_43210.
Step 4: dTDP-4-dehydro-beta-L-rhamnose => dTDP-L-rhamnose. dTDP-L-rhamnose + NADP+ <=> dTDP-4-dehydro-beta-L-rhamnose + NADPH + H+ (R02777, EC 1.1.1.133). Catalysed by dTDP-4-dehydrorhamnose reductase: OEM_41150.

[Further reactions]
  D-Glucose 1-phosphate <=> D-Glucose 6-phosphate (R08639, EC 5.4.2.2). Catalysed by phosphoglucomutase: OEM_38660.
  D-Glucose 6-phosphate <=> 1D-myo-Inositol 3-phosphate (R07324, EC 5.5.1.4). Catalysed by myo-inositol-1-phosphate synthase: OEM_00620.
  1D-myo-Inositol 3-phosphate => myo-Inositol. 1D-myo-Inositol 3-phosphate + H2O <=> myo-Inositol + Orthophosphate (R01187, EC 3.1.3.25). Catalysed by myo-inositol-1(or 4)-monophosphatase: OEM_29460, OEM_43980, OEM_34660.
  D-Glucose => D-Glucose 6-phosphate. ATP + D-Glucose <=> ADP + D-Glucose 6-phosphate (R00299, EC 2.7.1.2). Catalysed by glucokinase: OEM_44250.

The pathway described above: Streptomycin biosynthesis - Mycobacterium intracellulare subsp. yongonense
KEGG pathway myo00521
Class: Metabolism > Biosynthesis of other secondary metabolites

[Modules complete in this genome]
  dTDP-L-Rha biosynthesis, Glc-1P => dTDP-L-Rha (M00793)
